# Monobactam biosynthesis - Allobosea sp. RAC05
KEGG pathway bos00261
Organism: Allobosea sp. RAC05 (Prokaryotes > Bacteria > Alphaproteobacteria > Allobosea)
Genes are placed on KEGG's reference pathway by orthology. The organism may not use every step.
Class: Metabolism > Biosynthesis of other secondary metabolites

Reactions:
  L-Aspartate => 4-Phospho-L-aspartate. ATP + L-Aspartate <=> ADP + 4-Phospho-L-aspartate (R00480, EC 2.7.2.4). Catalysed by aspartate kinase: BSY19_2136.
  Pyruvate + L-Aspartate 4-semialdehyde => (2S,4S)-4-Hydroxy-2,3,4,5-tetrahydrodipicolinate. L-Aspartate 4-semialdehyde + Pyruvate <=> (2S,4S)-4-Hydroxy-2,3,4,5-tetrahydrodipicolinate + H2O (R10147, EC 4.3.3.7). Catalysed by 4-hydroxy-tetrahydrodipicolinate synthase: BSY19_3934, BSY19_4075, dapA (BSY19_4259), BSY19_526, dapA (BSY19_2164), BSY19_4397, BSY19_4441.
  (2S,4S)-4-Hydroxy-2,3,4,5-tetrahydrodipicolinate => 2,3,4,5-Tetrahydrodipicolinate. 2,3,4,5-Tetrahydrodipicolinate + NAD+ + H2O <=> (2S,4S)-4-Hydroxy-2,3,4,5-tetrahydrodipicolinate + NADH + H+ (R04198, EC 1.17.1.8). Catalysed by 4-hydroxy-tetrahydrodipicolinate reductase: dapB (BSY19_1226).
  (2S,4S)-4-Hydroxy-2,3,4,5-tetrahydrodipicolinate => 2,3,4,5-Tetrahydrodipicolinate. 2,3,4,5-Tetrahydrodipicolinate + NADP+ + H2O <=> (2S,4S)-4-Hydroxy-2,3,4,5-tetrahydrodipicolinate + NADPH + H+ (R04199, EC 1.17.1.8). Catalysed by 4-hydroxy-tetrahydrodipicolinate reductase: dapB.

Other genes on the map:
  asd (BSY19_4351): aspartate-semialdehyde dehydrogenase [K00133; EC 1.2.1.11]
